Beta oxidation of di-unsaturated fatty acids (n-6) (mitochondrial) in Homo sapiens
Subsystem of blankName (saracardoso/Metabolic_Models), a genome-scale metabolic model of Homo sapiens. It holds 19 reactions and 16 genes.

1. MAR03275, EC 1.3.8.7, 1.3.8.8, 1.3.8.9, 1.3.99.-
   FAD + linoleoyl-CoA → FADH2 + trans,cis,cis-2,9,12-octadecatrienoyl-CoA  (mitochondria)
   Genes: ACADVL or ACADL or ACADM or ACAD9
   Evidence: PMID 8973539, 10407780, 11356167

2. MAR03277, EC 4.2.1.17
   H2O + trans,cis,cis-2,9,12-octadecatrienoyl-CoA → (3S)-3-hydroxylinoleoyl-CoA  (mitochondria)
   Genes: HADHA and EHHADH and ECHS1
   Evidence: PMID 9920399, 10407780, 7923814, 9568246

3. MAR03278, EC 1.1.1.35, 1.1.1.211
   (3S)-3-hydroxylinoleoyl-CoA + NAD+ → 3-oxolinoleoyl-CoA + H+ + NADH  (mitochondria)
   Genes: HSD17B10 and HADHA and HADH
   Evidence: PMID 7846063

4. MAR03279, EC 2.3.1.16, 1.1.1.211
   3-oxolinoleoyl-CoA + CoA → acetyl-CoA + cis,cis-palmito-7,10-dienoyl-CoA  (mitochondria)
   Genes: HADHA and HADHB and ACAA2
   Evidence: PMID 10407780, 9920399, 7923814, 9568246

5. MAR03280, EC 1.3.8.7, 1.3.8.8, 1.3.8.9, 1.3.99.-
   cis,cis-palmito-7,10-dienoyl-CoA + FAD → FADH2 + trans,cis,cis-2,7,10-hexadecatrienoyl-CoA  (mitochondria)
   Genes: ACADVL or ACADL or ACADM or ACAD9
   Evidence: PMID 8973539, 10407780, 11356167

6. MAR03281, EC 4.2.1.17
   H2O + trans,cis,cis-2,7,10-hexadecatrienoyl-CoA → (3S)-3-hydroxy-cis,cis-palmito-7,10-dienoyl-CoA  (mitochondria)
   Genes: HADHA and EHHADH and ECHS1
   Evidence: PMID 9920399, 9568246, 7923814, 10407780, 7775433, 10407780

7. MAR03282, EC 1.1.1.35, 1.1.1.211
   (3S)-3-hydroxy-cis,cis-palmito-7,10-dienoyl-CoA + NAD+ → 3-oxo-cis,cis-7,10-hexadecadienoyl-CoA + H+ + NADH  (mitochondria)
   Genes: HSD17B10 and HADHA and HADH
   Evidence: PMID 10407780, 7775433

8. MAR03283, EC 2.3.1.16, 1.1.1.211
   3-oxo-cis,cis-7,10-hexadecadienoyl-CoA + CoA → acetyl-CoA + cis,cis-myristo-5,8-dienoyl-CoA  (mitochondria)
   Genes: HADHA and HADHB and ACAA2
   Evidence: PMID 10407780, 9568246, 7923814, 9920399, 7775433, 10407780

9. MAR03284, EC 1.3.8.7, 1.3.8.8, 1.3.8.9, 1.3.99.-
   cis,cis-myristo-5,8-dienoyl-CoA + FAD → FADH2 + trans-2-cis,cis-5,8-tetradecatrienoyl-CoA  (mitochondria)
   Genes: ACADVL or ACADL or ACADM or ACAD9
   Evidence: PMID 8973539, 10407780, 11356167

10. MAR03285, EC 4.2.1.17
   H2O + trans-2-cis,cis-5,8-tetradecatrienoyl-CoA → 3(S)-hydroxy-(5Z,8Z)-tetradecadienoyl-CoA  (mitochondria)
   Genes: HADHA and EHHADH and ECHS1

11. MAR03286, EC 1.1.1.35, 1.1.1.211
   3(S)-hydroxy-(5Z,8Z)-tetradecadienoyl-CoA + NAD+ → 3-oxo-cis,cis-5,8-tetradecadienoyl-CoA + H+ + NADH  (mitochondria)
   Genes: HSD17B10 and HADHA and HADH

12. MAR03287, EC 2.3.1.16, 1.1.1.211
   3-oxo-cis,cis-5,8-tetradecadienoyl-CoA + CoA → acetyl-CoA + cis,cis-3,6-dodecadienoyl-CoA  (mitochondria)
   Genes: HADHA and HADHB and ACAA2

13. MAR03288, EC 5.3.3.8, 5.3.3.-
   cis,cis-3,6-dodecadienoyl-CoA → trans,cis-lauro-2,6-dienoyl-CoA  (mitochondria)
   Genes: ECH1 or ECI1 or ECI2 or EHHADH
   Evidence: PMID 10407780

14. MAR03290, EC 4.2.1.17
   H2O + trans,cis-lauro-2,6-dienoyl-CoA → (3S)-3-hydroxydodec-cis-6-enoyl-CoA  (mitochondria)
   Genes: HADHA and EHHADH and ECHS1
   Evidence: PMID 9920399, 10407780, 7923814, 9568246

15. MAR03292, EC 1.1.1.35, 1.1.1.211
   (3S)-3-hydroxydodec-cis-6-enoyl-CoA + NAD+ → 3-oxolaur-6-cis-enoyl-CoA + H+ + NADH  (mitochondria)
   Genes: HSD17B10 and HADHA and HADH

16. MAR03293, EC 2.3.1.16, 1.1.1.211
   3-oxolaur-6-cis-enoyl-CoA + CoA → 4-cis-decenoyl-CoA + acetyl-CoA  (mitochondria)
   Genes: HADHA and HADHB and ACAA2
   Evidence: PMID 7923814, 9920399, 10407780, 9568246

17. MAR03294, EC 1.3.8.7, 1.3.8.8, 1.3.8.9, 1.3.99.-
   4-cis-decenoyl-CoA + FAD → 2-trans-4-cis-decadienoyl-CoA + FADH2  (mitochondria)
   Genes: ACADVL or ACADL or ACADM or ACAD9
   Evidence: PMID 8973539, 10407780, 11356167

18. MAR03296, EC 1.3.1.34
   2-trans-4-cis-decadienoyl-CoA + H+ + NADH → NAD+ + trans-3-decenoyl-CoA  (mitochondria)
   Genes: DECR1 or DECR2
   Evidence: PMID 7775433, 11356164 Closed in the default model.

19. MAR03298, EC 5.3.3.8
   (2E)-decenoyl-CoA ⇌ trans-3-decenoyl-CoA  (mitochondria)
   Genes: ECI1 or ECI2
   Evidence: PMID 11356164, 7775433

Genes: ACADVL, ACADL, ACADM, ACAD9, HADHA, EHHADH, ECHS1, HSD17B10, HADH, HADHB, ACAA2, ECH1, ECI1, ECI2, DECR1, DECR2